AGORA2 Cutibacterium acnes HL046PA2: Exchange/demand reaction
Organism: Cutibacterium acnes HL046PA2
484 reactions and 112 genes.

1. Demand for ATP, Cytosolic (DM_atp_c_)
   ATP + H2O => ADP + H+ + phosphate  (cytosol)

2. DNA replication (dreplication)
   => DNA replication  (cytosol)
   Genes: HMPREF9593_RS02585 and HMPREF9593_RS05910 and HMPREF9593_RS03555 and HMPREF9593_RS10320 and HMPREF9593_RS05145 and (HMPREF9593_RS01435 or WP_002525218.1) and (WP_002515747.1 or HMPREF9593_RS02630) and HMPREF9593_RS05895 and unknown genes and HMPREF9593_RS0111815 and unknown genes and (HMPREF9593_RS02580 or WP_002515815.1) and (HMPREF9593_RS08365 or WP_002517034.1 or HMPREF9593_RS10250 or WP_002516468.1) and unknown gene and HMPREF9593_RS0111775 and unknown genes and (WP_002515607.1 or HMPREF9593_RS06320) and unknown gene and HMPREF9593_RS02625 and HMPREF9593_RS05365

3. Protein biosynthesis (pbiosynthesis)
   => Protein biosynthesis  (cytosol)
   Genes: unknown gene and HMPREF9593_RS03160 and unknown gene and HMPREF9593_RS11250 and HMPREF9593_RS10660 and HMPREF9593_RS03145 and HMPREF9593_RS09630 and HMPREF9593_RS03115 and HMPREF9593_RS03070 and HMPREF9593_RS05275 and HMPREF9593_RS11230 and HMPREF9593_RS03210 and HMPREF9593_RS01720 and HMPREF9593_RS0111285 and HMPREF9593_RS06615 and (HMPREF9593_RS11020 or HMPREF9593_RS03825) and HMPREF9593_RS03335 and HMPREF9593_RS09760 and HMPREF9593_RS03140 and (HMPREF9593_RS03835 or HMPREF9593_RS08930) and HMPREF9593_RS03150 and HMPREF9593_RS11080 and HMPREF9593_RS03075 and HMPREF9593_RS06880 and HMPREF9593_RS03065 and (WP_002518698.1 or HMPREF9593_RS01355) and HMPREF9593_RS04005 and HMPREF9593_RS05495 and HMPREF9593_RS09755 and HMPREF9593_RS11120 and (HMPREF9593_RS0111580 or WP_032500247.1) and HMPREF9593_RS01545 and HMPREF9593_RS05245 and HMPREF9593_RS03125 and (HMPREF9593_RS10920 or HMPREF9593_RS03840) and unknown gene and HMPREF9593_RS03685 and HMPREF9593_RS03155 and HMPREF9593_RS05230 and HMPREF9593_RS08875 and HMPREF9593_RS06590 and HMPREF9593_RS05725 and HMPREF9593_RS08370 and HMPREF9593_RS03035 and HMPREF9593_RS08885 and HMPREF9593_RS08360 and HMPREF9593_RS05500 and HMPREF9593_RS08425 and HMPREF9593_RS03215 and HMPREF9593_RS03330 and HMPREF9593_RS08880 and HMPREF9593_RS03220 and HMPREF9593_RS03100 and HMPREF9593_RS03090 and HMPREF9593_RS06875 and HMPREF9593_RS03230 and HMPREF9593_RS03120 and unknown gene and HMPREF9593_RS02635 and HMPREF9593_RS03060 and (HMPREF9593_RS04860 or HMPREF9593_RS03845) and HMPREF9593_RS03135 and HMPREF9593_RS03095 and unknown gene and HMPREF9593_RS03085 and HMPREF9593_RS11245 and HMPREF9593_RS10890 and (HMPREF9593_RS03130 or HMPREF9593_RS03830) and HMPREF9593_RS03105 and HMPREF9593_RS10440 and HMPREF9593_RS11235 and HMPREF9593_RS05490 and HMPREF9593_RS03110 and HMPREF9593_RS03080 and HMPREF9593_RS00825 and HMPREF9593_RS08375 and (HMPREF9593_RS04020 or HMPREF9593_RS03205)

4. RNA transcription (rtranscription)
   => RNA transcription  (cytosol)
   Genes: HMPREF9593_RS02875 and unknown gene and HMPREF9593_RS08870 and HMPREF9593_RS08865 and unknown gene and HMPREF9593_RS11095 and (WP_002530037.1 or HMPREF9593_RS11025) and unknown gene and HMPREF9593_RS05960 and HMPREF9593_RS12920 and HMPREF9593_RS03225 and unknown gene and HMPREF9593_RS10795

Boundary reactions, cytosol, leaves the system: 4-Hydroxy-benzyl alcohol; 5-deoxyribose; 5-Methylthio-D-ribose; S-Adenosyl-4-methylthio-2-oxobutanoate; Hydroquinone; Sodium; Biotin; 5-Deoxyadenosine; L-homocysteine; teichuronic acid (GlcA + GalNac, 45 repeating unit); [ThiS protein].

Boundary reactions, cytosol, both ways: 4,5-dihydroxy-2,3-pentanedione; Produced biomass; Peptidoglycan polymer (n-1 subunits); Sulfur; Thiocarboxy-[ThiS protein].

Boundary reactions, extracellular space, both ways: 1-hydroxy S-ibuprofen; 1-hydroxy S-ibuprofen-glucuronide; 1-OH-midazolam-glucuronide; 1-OH-midazolam; 2-Demethylmenaquinone 8; 2-hydroxy-atorvastatin-acid / ortho-hydroxy-atorvastatin acid; 2-hydroxy-atorvastatin-acyl-glucuronide; 2-hydroxy-atorvastatin-lactone / ortho-hydroxy-atorvastatin lactone; 2-hydroxy-atorvastatin-lactone-glucuronide; 2-hydroxy-S-ibuprofen; 2-hydroxy S-ibuprofen-glucuronide; 2-Hydroxycarbamazepine; 2-Hydroxy Carbamazepine Glucuronide; 2-Hydroxymetronidazole; 2-Hydroxymetronidazole Glucuronide; 3-hydroxy S-ibuprofen; 3-hydroxy S-ibuprofen-glucuronide; 3-methoxy-acetaminophen; 3-Hydroxycarbamazepine; 3-Hydroxy Carbamazepine Glucuronide; 3-Hydroxydesloratadine; 3-Hydroxydesloratadine Glucuronide; 3-Hydroxy N-Desethylamiodarone (3-Hydroxy_MDEA) (M8); 3-Hydroxy N-Desethylamiodarone Glucuronide (3-Hydroxy_MDEA_Glc) (M15); 3-Hydroxymorphinan; 3-Hydroxymorphinan O-Glucuronide; 4-Amino-5-hydroxymethyl-2-methylpyrimidine; 4-Dehydroxytempol; 4-Dehydroxytempol 1-O-Glucuronide; 4-OH-midazolam-glucuronide; 4-Hydroxydiclofenac; 4-Hydroxydiclofenac Glucuronide; 4-Hydroxybenzyl Ketoprofen; 4-Hydroxybenzyl Ketoprofen Glucuronide; 4-Hydroxy Levamisole (M1); 4-Hydroxy Levamisole Glucuronide; 4-Hydroxymethamphetamine; 4-Hydroxymethamphetamine Glucuronide; 4-Hydroxypropanolol; 4-Hydroxypropranolol Glucuronide; 4-Hydroxytriazolam; 4-Hydroxy Triazolam Glucuronide; 4-Hydroxyvoriconazole; 4-Hydroxyvoriconazole Glucuronide; 4-OH-midazolam; 5-Hydroxy-Sulfapyridine; 5-Hydroxy-Sulfapyridine-O-Glucuronide; 5-hydroxy-fluvastatin; 5-hydroxy-fluvastatin-glucuronide; 6-beta-OH-gliclazide; 6-beta-OH-gliclazide-glucuronide; 6-hydroxy-fluvastatin; 6-hydroxy-fluvastatin-glucuronide; 7-beta-OH-gliclazide; 7-beta-OH-gliclazide-glucuronide; 7-hydroxy-Efavirenz; 7-hydroxy-Efavirenz Glucuronide; 8,14-Dihydroxyefavirenz; 8,14-Dihydroxyefavirenz Glucuronide; 8-hydroxy-Efavirenz; 8-hydroxy-Efavirenz Glucuronide; chenodeoxycholate; N-Hydroxylated Phenacetin; N-Hydroxylated Phenacetin Glucuronide; R-6-Hydroxywarfarin; R-6-Hydroxywarfarin Glucuronate; R-7-Hydroxywarfarin; R-7-Hydroxy Warfarin Glucuronate; R-8-Hydroxywarfarin; R-8-Hydroxywarfarin Glucuronate; S-4-Hydroxywarfarin; S-4-Hydroxywarfarin Glucuronate; S-6-Hydroxywarfarin; S-6-Hydroxywarfarin Glucuronate; Acetate; Acetyl 4-Aminobenzoylglycine; Acetyl 4-Aminobenzoylglycine Glucuronide; N-acetyl-D-glucosamine; acetaminophen/ paracetamol; Acetaminophen Glucuronide; Acetaminophen glucuronide; (R)-Acetoin; Adenine; Adenosylcobalamin; D-alanine; L-alanine; L-alanyl-L-aspartate; L-alanyl-L-glutamine; L-alanyl-L-glutamate; L-alanylglycine; L-alanyl-L-histidine; L-alanyl-L-leucine; L-alanyl-L-threonine; Allantoin; 4-Hydroxyalprazolam; 4-Hydroxyalprazolam Glucuronide; Alpha-Hydroxyalprazolam; Alpha-Hydroxyalprazolam Glucuronide; Desmethylalfentanil (AM14); Desmethylalfentanil Glucuronide (AM14 Glucuronide); AM1c (cyclosporine); AM1c-glucuronide (cyclosporine); N-(4-Hydroxyphenyl)Propanamide (AM5); N-(4-Hydroxyphenyl)Propanamide Glucuronide (AM5 Glucuronide); Desmethylnoralfentanil (AM6); Desmethylnoralfentanil Glucuronide (AM6 Glucuronide); Amiodarone; Carboxylamiodarone (M12); Carboxylamiodarone Glucuronide (M19); Amiodarone Glucuronide (M16); 4-Aminobenzoylglycine; 4-Aminobenzoylglycine Glucuronide; Oxidation Product Of M3 M6; Amantadine M6 Glucuronide; D-Arabinose; Arbutin; L-arginine; L-asparagine; atorvastatin-acid; atorvastatin-acyl-glucuronide / G2; atorvastatin-ether-glucuronide -G1; atorvastatin-lactone; atorvastatin-lactone-ether-glucuronide / G3; (Bis-(P-Hydroxyphenyl)-Pyridyl-2-Methane; Bis-(P-Hydroxy-Phenyl)-Pyridyl-2-Methane Glucuronide; BILR 355; BILR M10; BILR M12; BILR M14; BILR M15; BILR M16; BILR M7; Bosentan; Bosentan Glucuronide; Biotin; benzoate; Benzoic Acid Glucuronide; calcium(2+); S-carboxy ibuprofen; S-carboxy ibuprofen glucuronide; Cob(I)alamin; Cob(II)alamin; Carbamazepine; Carbamazepine Glucuronide; Cadmium; CD6168; CD6168 Glucuronide; cellobiose; L-cysteinylglycine; Chloramphenicol.

Boundary reactions, extracellular space, both ways: Chloramphenicol 3-Glucuronide; Cholate; Citrate; Chloride; Celecoxib; Carboxycelecoxib; Carboxycelecoxib Glucuronide; Celecoxib Glucuronide; Clopidogrel Carboxylic Acid; Clopidogrel Acyl-Beta-D-Glucuronide; Carbon dioxide; Co2+; cerivastatin-M1; cerivastatin-M23; cytosine; Cu2+; cerivastatin-M1-glucuronide; cerivastatin-M23-glucuronide; L-cysteine; Deaminated Amiodarone (M5); Deaminated Amiodarone Glucuronide (M14); Diclofenac; Diclofenac Acyl Glucuronide; deoxycholic acid; Di-N-Desethylamiodarone (DDEA); Di-N-Desethylamiodarone Glucuronide Conjugate (DDEA_Glc); Desmethylastemizole; Desmethylastemozole Glucuronide; Gemcitabine; 2,2-Difluorodeoxyuridine; glycochenodeoxycholate; Digoxin; Digoxin 16-Glucuronide; Deleobuvir; Deleobuvir Glucuronide; Dimethyl sulfide; Dimethyl sulfoxide; 5-O-Desmethyl Donepezil; 6-O-Desmethyldonepezil; Donepezil Metabolite M11; Donepezil Metabolite M12; Donepezil Metabolite M13; Donepezil Metabolite M14; Donepezil Metabolite M9; Etravarine Dihydroxylated (M4, M5, M6); Etravarine Dihydroxylated Glucuronide; Dihydroxyvoriconazole; Dihydroxyvoriconazole Glucuronide; 2-deoxy-D-ribose; Dextrorphan; Dextrorphan O-Glucuronide; Efavirenz; Efavirenz Glucuronide; Eltrombopag; Eltrombopag Glucuronide (M2); Eltrombopag M3 (Glucuronide Conjugate); Eltrombopag M4 (Glucuronide Conjugate); Estradiol c; 17beta-estradiol 3-glucosiduronic acid; Estriol c; 16-Glucuronide-estriol; Estrone cytosol; estrone 3-glucosiduronic acid; Ezetimibe; Ezetimibe Glucuronide; Fe2+; Fe3+; Formate; D-Fructose; fluvastatin; fluvstatin-glucuronide; des-isopropyl-dihydro-fluvastatin-tetranor; des-isopropyl-dihydro-fluvastatin-tetranor-glucuronide; D-Galactose; galactitol; D-Glucosamine; glycolaldehyde; glycocholate; glucuronide-conjugate of 3-methoxy-acetaminophen; D-glucose; D-glucuronate; Galantamine; Galantamine Glucuronide; Glycine; Glycyl-L-asparagine; Glycyl-L-aspartate; glycine betaine; Glycerol; Glycerol 3-phosphate; Gly-Cys; Glycyl-L-glutamine; Glycyl-L-glutamate; Glycylleucine; Glycyl-L-methionine; Glycylphenylalanine; Glycylproline; Glycyl-L-tyrosine; Gemfibrozil; Gemfibrozil 1-O-Beta-Glucuronide; Gemfibrozil M1 (4-Ring Hydroxylated Metabolite); Gemfibrozil M2 (Benzyl Alcohol Metabolite); Gemfibrozil M3 (Benzoic Acid Metabolite); M3 Glucuronide; M2 Glucuronide; M1 Glucuronide; glucuronide-thiomethyl-acetaminophen conjugate; proton; Water; Hydrogen sulfide; Hg2+; Hesperetin; Hesperetin 3,7-Diglucuronide; Hesperetin 3-O-Glucuronide (Aglycone Of Hesperidin); Hesperetin 3-O-Sulfate; Hesperetin 3-O-Glucuronide 7-Sulfate; Hesperetin 7-O-Glucuronide (Aglycone Of Hesperidin); Hesperetin 7-O-Sulfate; Hesperetin 7-O-Glucuronide 3-Sulfate; Hypoxanthine; ibuprofen-S; ibuprofen acyl glucuronide; L-isoleucine; Indomethacin; Indomethacin Glucuronide; Indole; myo-inositol; Indinavir; Indanyl Glucuronide M1; Isosorbide 5-Mononitrate; Isosorbide 5-Mononitrate 2-Beta-D-Glucuronide; potassium; Ketoprofen (2-(3-Benzoylphenyl)Propionic Acid); Ketoprofen Glucuronide; D-lactate; L-lactate; Lactulose; L-leucine; Losartan-E3174/ losartan-M6; Losartan; Losartan-N1-glucuronide; Losartan-M4 (glucuronide derivative); Losartan-N2-glucuronide / Losartan-M7; L-lysine; Maltose; Maltohexaose; maltotriose; D-Mannose; mannotriose (beta-1,4); Midazolam; Midazolam Glucuronide.

Boundary reactions, extracellular space, both ways: Midazolam-Glucuronide; D-Methionine; L-methionine; L-methionyl-L-alanine; L-methionine-R-sulfoxide; L-Methionine Sulfoxide; magnesium; Misonidazole; Misonidazole Glucuronide; Mn2+; D-Mannitol; Menaquinone 8; Morphine; Morphine 3-Glucuronide; Morphine 6-Glucuronide; Metronidazole; Metronidazole Beta-D-Glucuronide; Nitrous oxide; Sodium; Nicotinate; Nicotinamide; Ammonium; NMN; Nitric oxide; Nitrite; Nitrate; Nisoldipine (M5); Nisoldipine (M5) Glucuronide; Norverapamil; Norverapamil Glucuronide; O2; O-Desmethylepigalantamine; O-Desmethylepigalantamine Glucuronide; O-Desmethylgalantamine; O-Desmethylgalantamine Glucuronide; Etravarine Monohydroxylated (M1, M2, M3); Etravarine Monohydroxylated Glucuronide (M7); P-Hydroxyphenobarbital; Phenobarbital O-Glucuronide; Ornithine; oxalate(2-); Lead; L-phenylalanine; Protoheme; p-hydroxyphenylpropionic acid; 3-(3-Hydroxyphenyl)Propionate Glucuronide; Phenacetin Glucuronide; hydrogenphosphate; Pimelate; (R)-Pantothenate; Propionate; Diphosphate; L-proline; Probenecid; Probenecid Acyl Beta-D-Glucuronide; Prontosil; Prontosil Glucuronide; Propranolol; Propranolol Glucuronide; Paroxetine Mi; Paroxetine Mii; Paroxetine Mii Glucuronide; Paroxetine Mi Glucuronide; pitavastatin; pitavastatin-glucuronide; pravastatin; pravastatin glucuronide; Pyridoxine; R406; Lactam N-Glucuronide Of R406; R529; Glucuronide R529; Regorafenib; regorafenib-N-ß-glucuronide; Repaglinide; Repaglinide Acyl-Beta-D-Glucuronide; D-ribose; Riboflavin; SKF 104557 (N-Despropyl Ropinirole); SKF 104557 Carbamyl Glucuronide; SKF 96990; SKF 96990 Glucuronide; Hydroxy Ropinirole; SKF 89124 Glucuronide; rosuvastatin; rosuvastatin-glucuronide; Salicin; Sb-611855 (Intermediate Of M3); Sb_Y (Intermediate Of M4); D-glucitol; SCH 488128; SCH 57871; SCH 57871 Glucuronide; D-serine; L-serine; Nw 1689 (N-Dealkylated Safinamide); Nw 1689 Acyl Glucuronide; Sulfathiazole; Sulfathiazole Glucuronide; simvastatin-acyl-glucuronide; 2-Sulfamoylacetylphenol; 2-Sulfamoylacetylphenol Glucuronide; simvastatin dihydroxy acid form; SN-38; SN38 glucuronide; sulfate; Spermidine; Sulfinpyrazone; Sulfinpyrazone Glucuronide; Sulfinpyrazone Sulfone; Sulfinpyrazone Sulfone Glucuronide; Sitagliptin; Sitagliptin M3 (Ether Glucuronide Conjugate Of A Hydroxylated Derivative); Sitagliptin M4 (N-Carbomyl Glucuronide Conjugate); Stachyose; Succinate; Sucrose; N-(2-Methyl-3-Chlorophenyl)-Anthranilic Acid; Taurine; taurocholate; taurochenodeoxycholate; Taurodeoxycholic acid; Troglitazone; Troglitazone Glucuronide; Thiamin; thiomethyl-sulphoxide-conjugate-acetaminophen; Tolfenamic Acid; Tolfenamic Acid 1A; Tolfenamic Acid 1B; Tolfenamic Acid 1X; Tolfenamic Acid 2; Tolfenamic Acid 2A; Tolfenamic Acid 3; Tolfenamic Acid 4; N-(2-Hydroxymethyl-3-Chlorophenyl)-Anthranilic Acid; N-(2-Hydroxymethyl-3-Chloro-4-Hydroxyphenyl)-Anthranilic Acid; N-(2-Formyl-3-Chlorophenyl) Anthranilic Acid; N-(2-Methyl-3- Chloro-4-Hydroxyphenyl)-Anthranilic Acid; Tolfenamic Acid M4A; N-(2-Methyl-3-Chloro-5-Hydroxyphenyl)-Anthranilic Acid; Tolfenamic Acid M5A; Tolfenamic Acid M5B; N-(2-Carboxy-3-Chlorophenyl)-Anthranilic Acid; N-(2-Methyl-3-Chloro-4-Metoxyphenyl)-Anthranilic Acid; Telmisartan; Telmisartan Glucuronide; thiomethyl-conjugate-acetaminophen; Tolcapone; Tolcapone N-Acetyl Amino Metabolite; Tolcapone N-Acetyl Amino Glucuronide.

Boundary reactions, extracellular space, both ways: Tolcapone Amine Derivative; Tolcapone Amine Glucuronide; Tolcapone 3-Beta-D-Glucuronide; Tempol 1-O-Glucuronide And 4-O-Glucoside; Tempol 4-O-Glucoside; Tempol 4-O-Glucuronide; Tempol Hydroxylamine; Trehalose; L-tryptophan; thiomethyl-sulphoxide-acetaminophen-glucuronide; L-tyrosine; uracil; L-valine; Zinc.

Genes: HMPREF9593_RS02585, HMPREF9593_RS05910, HMPREF9593_RS03555, HMPREF9593_RS10320, HMPREF9593_RS05145, HMPREF9593_RS01435, WP_002525218.1, WP_002515747.1, HMPREF9593_RS02630, HMPREF9593_RS05895, HMPREF9593_RS0111815, HMPREF9593_RS02580, WP_002515815.1, HMPREF9593_RS08365, WP_002517034.1, HMPREF9593_RS10250, WP_002516468.1, HMPREF9593_RS0111775, WP_002515607.1, HMPREF9593_RS06320, HMPREF9593_RS02625, HMPREF9593_RS05365, HMPREF9593_RS03160, HMPREF9593_RS11250, HMPREF9593_RS10660, HMPREF9593_RS03145, HMPREF9593_RS09630, HMPREF9593_RS03115, HMPREF9593_RS03070, HMPREF9593_RS05275, HMPREF9593_RS11230, HMPREF9593_RS03210, HMPREF9593_RS01720, HMPREF9593_RS0111285, HMPREF9593_RS06615, HMPREF9593_RS11020, HMPREF9593_RS03825, HMPREF9593_RS03335, HMPREF9593_RS09760, HMPREF9593_RS03140, HMPREF9593_RS03835, HMPREF9593_RS08930, HMPREF9593_RS03150, HMPREF9593_RS11080, HMPREF9593_RS03075, HMPREF9593_RS06880, HMPREF9593_RS03065, WP_002518698.1, HMPREF9593_RS01355, HMPREF9593_RS04005, HMPREF9593_RS05495, HMPREF9593_RS09755, HMPREF9593_RS11120, HMPREF9593_RS0111580, WP_032500247.1, HMPREF9593_RS01545, HMPREF9593_RS05245, HMPREF9593_RS03125, HMPREF9593_RS10920, HMPREF9593_RS03840, HMPREF9593_RS03685, HMPREF9593_RS03155, HMPREF9593_RS05230, HMPREF9593_RS08875, HMPREF9593_RS06590, HMPREF9593_RS05725, HMPREF9593_RS08370, HMPREF9593_RS03035, HMPREF9593_RS08885, HMPREF9593_RS08360, HMPREF9593_RS05500, HMPREF9593_RS08425, HMPREF9593_RS03215, HMPREF9593_RS03330, HMPREF9593_RS08880, HMPREF9593_RS03220, HMPREF9593_RS03100, HMPREF9593_RS03090, HMPREF9593_RS06875, HMPREF9593_RS03230, HMPREF9593_RS03120, HMPREF9593_RS02635, HMPREF9593_RS03060, HMPREF9593_RS04860, HMPREF9593_RS03845, HMPREF9593_RS03135, HMPREF9593_RS03095, HMPREF9593_RS03085, HMPREF9593_RS11245, HMPREF9593_RS10890, HMPREF9593_RS03130, HMPREF9593_RS03830, HMPREF9593_RS03105, HMPREF9593_RS10440, HMPREF9593_RS11235, HMPREF9593_RS05490, HMPREF9593_RS03110, HMPREF9593_RS03080, HMPREF9593_RS00825, HMPREF9593_RS08375, HMPREF9593_RS04020, HMPREF9593_RS03205, HMPREF9593_RS02875, HMPREF9593_RS08870, HMPREF9593_RS08865, HMPREF9593_RS11095, WP_002530037.1, HMPREF9593_RS11025, HMPREF9593_RS05960, HMPREF9593_RS12920, HMPREF9593_RS03225, HMPREF9593_RS10795